Lipoic acid metabolism in Gluconacetobacter diazotrophicus (strain ATCC 49037 / DSM 5601 / PAl5)
Subsystem of Path2Models BMID000000141568, a genome-scale metabolic model of Gluconacetobacter diazotrophicus (strain ATCC 49037 / DSM 5601 / PAl5). It holds 4 reactions and 2 genes.
The model assigns no subsystems; reactions are grouped by the KEGG pathway of their KEGG reaction, so a group may be only a fragment of its pathway. Arrows are two-way because the pipeline did not curate directions.

- 2 5'-deoxyadenosine + 2 L-methionine zwitterion + a [lipoyl-carrier protein] N6-lipoyl-L-lysine ⇌ 2 S-adenosyl-L-methionine + Protein N6-(octanoyl)lysine + 2 a sulfur acceptor in the intracellular. protein N6-(octanoyl)lysine:sulfur sulfurtransferase (EC 2.8.1.8), encoded by GDI_1943.
- apoprotein + octanoyl-[acyl-carrier protein] ⇌ Protein N6-(octanoyl)lysine + holo-[acyl-carrier protein] in the intracellular. octanoyl-[acp]:protein N6-octanoyltransferase (EC 2.3.1.181), encoded by GDI_1897.
- holo-[acyl-carrier protein] + a [lipoyl-carrier protein] N6-lipoyl-L-lysine ⇌ Lipoyl-[acp] + apoprotein in the intracellular. lipoyl-[acp]:protein N6-lipoyltransferase (EC 2.3.1.181), encoded by GDI_1897.
- 2 5'-deoxyadenosine + 2 L-methionine zwitterion + Lipoyl-[acp] ⇌ 2 S-adenosyl-L-methionine + 2 a sulfur acceptor + octanoyl-[acyl-carrier protein] in the intracellular. octanoyl-[acp]:sulfur sulfurtransferase (EC 2.8.1.8), encoded by GDI_1943.

Genes: GDI_1943, GDI_1897